Ubiquinone synthesis in Homo sapiens
Subsystem of blankName (saracardoso/Metabolic_Models), a genome-scale metabolic model of Homo sapiens. It holds 10 reactions and 3 genes.

- 4-hydroxyphenylpyruvate + H+ + NADH → NAD+ + 4-hydroxyphenyllactate in the mitochondria. 3- (4-Hydroxyphenyl-)Lactate Formation, no gene assigned. PMID 11583838, 12232327.
- 4-hydroxyphenyllactate → H2O + 4-coumarate in the mitochondria. 4-Hydroxycinnamate Formation, no gene assigned. PMID 11583838, 12232327.
- ATP + CoA + 4-coumarate → AMP + PPi + 4-coumaroyl-CoA in the mitochondria. P-Coumaroyl Coenzyme A Formation (EC 6.2.1.12), no gene assigned. PMID 11583838, 12232327.
- CoA + H2O + NAD+ + 4-coumaroyl-CoA → acetyl-CoA + H+ + NADH + 4-hydroxybenzoyl-CoA in the mitochondria. 4-Hydroxybenzoyl Coenzyme A Formation, no gene assigned. PMID 11583838, 12232327.
- H2O + 4-hydroxybenzoyl-CoA → 4-hydroxybenzoate + CoA + H+ in the mitochondria. 4-Hydroxybenzoate Formation, no gene assigned. PMID 11583838, 12232327.
- 3-decaprenyl-4-hydroxybenzoate + H+ + NADH + O2 → 3,4-dihydroxy-5-all-trans-decaprenylbenzoate + H2O + NAD+ in the mitochondria. Hydroxylation of 3-Decaprenyl-4-Hydroxybenzoate (NADH), no gene assigned. PMID 11051212. Closed in the default model.
- 2-methoxy-6-(all-trans-decaprenyl)phenol + O2 → H2O + 2-Decaprenyl-6-Methoxy-1,4-Benzoquinone in the mitochondria. Ubiquinone Biosynthesis Monooxgenase Coq6, encoded by COQ6. PMID 11051212, 1965190, 7380842.
- SAM + 2-Decaprenyl-6-Methoxy-1,4-Benzoquinone → H+ + SAH + 2-Decaprenyl-6-Methoxy-3-Methyl-1,4-Benzoquinone in the mitochondria. Ubiquinone Biosynthesis Methyltransferase Coq5, no gene assigned. PMID 10777520, 1965190, 7380842.
- H+ + NADPH + O2 + 2-Decaprenyl-6-Methoxy-3-Methyl-1,4-Benzoquinone → H2O + NADP+ + 2-Decaprenyl-5-Hydroxy-6-Methoxy-3-Methyl-1,4-Benzoquinone in the mitochondria. Ubiquinone Biosynthesis Coq7 (EC 3.1.1.1), encoded by COQ7. PMID 11051212, 1965190, 7380842.
- SAM + 2-Decaprenyl-5-Hydroxy-6-Methoxy-3-Methyl-1,4-Benzoquinone → H+ + SAH + ubiquinone in the mitochondria. Methyltransferase Coq3, encoded by COQ3. PMID 10777520, 11051212, 1965190, 7380842.

Genes: COQ3, COQ6, COQ7